# Biotin metabolism - Cutibacterium acnes TypeIA2 P.acn33
KEGG pathway paz00780
Organism: Cutibacterium acnes TypeIA2 P.acn33 (Prokaryotes > Bacteria > Actinomycetota > Cutibacterium)
Genes are placed on KEGG's reference pathway by orthology. The organism may not use every step.
Class: Metabolism > Metabolism of cofactors and vitamins

Biotin (vitamin H or vitamin B7) is the essential cofactor of biotin-dependent carboxylases, such as pyruvate carboxylase and acetyl-CoA carboxylase. Mammals cannot synthesize biotin, while in bacteria, fungi, and plants it is synthesized from pimelate thioester through different pathways. In E. coli and many organisms, pimelate thioester is derived from malonyl-ACP. The pathway starts with the methylation to malonyl-ACP methyl ester, followed by the fatty acid chain elongation cycle to form pimeloyl-ACP methyl ester, which is then demethylated to form pimeloyl-ACP. Pimeloyl-ACP is converted to biotin through the final four steps in the biotin bicyclic ring assembly, which are conserved among biotin-producing organisms. In B. subtilis, biotin is derived from pimeloyl-ACP formed by oxidative cleavage of long-chain acyl-ACPs. Some bacteria synthesize biotin from pimeloyl-CoA derived from pimelate. Biotin is covalently attached to biotin-dependent carboxylase by biotin protein ligase, also known as holocarboxylase synthase in mammals, to form an active holocarboxylase. After degradation of the biotinylated carboxylase into biocytin, it is further degraded by biotinidase to release free biotin, which is recycled in holocarboxylase synthesis. Biotin is catabolized by beta-oxidation of the valeric acid side chain or oxidation of sulfur in the heterocyclic ring.

## Biotin biosynthesis, pimeloyl-ACP/CoA => biotin (module M00123, complete in this genome)
Step 1: Pimeloyl-[acyl-carrier protein] => 8-Amino-7-oxononanoate. Pimeloyl-[acyl-carrier protein] + L-Alanine <=> 8-Amino-7-oxononanoate + Acyl-carrier protein + CO2 (R10124, EC 2.3.1.47). Catalysed by 8-amino-7-oxononanoate synthase: TIA2EST2_09075.
Step 2: New starting compound: Pimeloyl-CoA => 8-Amino-7-oxononanoate. Pimeloyl-CoA + L-Alanine <=> 8-Amino-7-oxononanoate + CoA + CO2 (R03210, EC 2.3.1.47). Catalysed by 8-amino-7-oxononanoate synthase: TIA2EST2_09075.
Step 3: 8-Amino-7-oxononanoate => 7,8-Diaminononanoate. S-Adenosyl-L-methionine + 8-Amino-7-oxononanoate <=> S-Adenosyl-4-methylthio-2-oxobutanoate + 7,8-Diaminononanoate (R03231, EC 2.6.1.62). Catalysed by adenosylmethionine---8-amino-7-oxononanoate aminotransferase: TIA2EST2_04730.
Step 4: 7,8-Diaminononanoate => Dethiobiotin. ATP + 7,8-Diaminononanoate + CO2 <=> ADP + Orthophosphate + Dethiobiotin (R03182, EC 6.3.3.3). Catalysed by dethiobiotin synthetase: TIA2EST2_04735.
Step 5: Dethiobiotin => Biotin. Dethiobiotin + Sulfur donor + 2 S-Adenosyl-L-methionine + 2 e- + 2 H+ <=> Biotin + 2 L-Methionine + 2 5'-Deoxyadenosine (R01078, EC 2.8.1.6). Catalysed by biotin synthase: TIA2EST2_06925.

## Further reactions
- Malonyl-[acp] methyl ester => 3-Ketoglutaryl-[acp] methyl ester. Malonyl-[acp] methyl ester + Malonyl-[acyl-carrier protein] <=> 3-Ketoglutaryl-[acp] methyl ester + CO2 + Acyl-carrier protein (R10115, EC 2.3.1.179). Catalysed by 3-oxoacyl-[acyl-carrier-protein] synthase II: TIA2EST2_04790.
- 3-Ketoglutaryl-[acp] methyl ester => 3-Hydroxyglutaryl-[acp] methyl ester. 3-Ketoglutaryl-[acp] methyl ester + NADPH + H+ <=> 3-Hydroxyglutaryl-[acp] methyl ester + NADP+ (R10116, EC 1.1.1.100). Catalysed by 3-oxoacyl-[acyl-carrier protein] reductase: TIA2EST2_08835.
- Glutaryl-[acp] methyl ester => 3-Ketopimeloyl-[acp] methyl ester. Glutaryl-[acp] methyl ester + Malonyl-[acyl-carrier protein] <=> 3-Ketopimeloyl-[acp] methyl ester + CO2 + Acyl-carrier protein (R10119, EC 2.3.1.179). Catalysed by 3-oxoacyl-[acyl-carrier-protein] synthase II: TIA2EST2_04790.
- 3-Ketopimeloyl-[acp] methyl ester => 3-Hydroxypimeloyl-[acp] methyl ester. 3-Ketopimeloyl-[acp] methyl ester + NADPH + H+ <=> 3-Hydroxypimeloyl-[acp] methyl ester + NADP+ (R10120, EC 1.1.1.100). Catalysed by 3-oxoacyl-[acyl-carrier protein] reductase: TIA2EST2_08835.
- 8-Amino-7-(carboxyamino)nonanoate => Dethiobiotin. 8-Amino-7-(carboxyamino)nonanoate + ATP <=> Dethiobiotin + ADP + Orthophosphate (R12934, EC 6.3.3.3). Catalysed by dethiobiotin synthetase: TIA2EST2_04735.
- Biotin => Biotinyl-5'-AMP. ATP + Biotin <=> Diphosphate + Biotinyl-5'-AMP (R01074, EC 6.3.4.15). Catalysed by BirA family transcriptional regulator, biotin operon repressor / biotin---[acetyl-CoA-carboxylase] ligase: TIA2EST2_08300.
- Biotinyl-5'-AMP => Holo-[carboxylase]. Biotinyl-5'-AMP + Apo-[carboxylase] <=> AMP + Holo-[carboxylase] (R05145, EC 6.3.4.15). Catalysed by BirA family transcriptional regulator, biotin operon repressor / biotin---[acetyl-CoA-carboxylase] ligase: TIA2EST2_08300.

## Modules complete in this genome
- Biotin biosynthesis, pimeloyl-ACP/CoA => biotin (M00123)
- Biotin biosynthesis, BioW pathway, pimelate => pimeloyl-CoA => biotin (M00577)
